Pentose phosphate pathway in Saccharomyces cerevisiae S288C
Subsystem of The Consensus Genome-Scale Metabolic Model of Yeast (hongzhonglu/digital_cell_course), a genome-scale metabolic model of Saccharomyces cerevisiae S288C. It holds 15 reactions and 20 genes.

1. deoxyribokinase, EC 2.7.1.15
   2-deoxy-D-ribose + ATP → 2-deoxy-D-ribose 5-phosphate + ADP + H+  (cytoplasm)
   Genes: RBK1 [YCR036W]

2. phosphoglucomutase, EC 5.4.2.2
   D-glucose 6-phosphate ⇌ D-glucose 1-phosphate  (cytoplasm)
   Genes: PGM2 [YMR105C] or PGM1 [YKL127W]
   Evidence: PMID 18042468, 8119301

3. phosphopentomutase, EC 5.4.2.2, 5.4.2.7
   alpha-D-ribose 1-phosphate(2-) ⇌ ribose-5-phosphate  (cytoplasm)
   Genes: PGM1 [YKL127W] or PGM2 [YMR105C] or PRM15 [YMR278W]

4. phosphoribosylpyrophosphate synthetase, EC 2.7.6.1
   ATP + ribose-5-phosphate → AMP + H+ + PRPP  (cytoplasm)
   Genes: (PRS1 [YKL181W] and PRS2 [YER099C]) or (PRS1 [YKL181W] and PRS3 [YHL011C]) or (PRS1 [YKL181W] and PRS4 [YBL068W]) or (PRS2 [YER099C] and PRS5 [YOL061W]) or (PRS4 [YBL068W] and PRS5 [YOL061W])
   Evidence: PMID 10212224

5. ribose-5-phosphate isomerase, EC 5.3.1.6
   D-ribulose 5-phosphate ⇌ ribose-5-phosphate  (cytoplasm)
   Genes: RKI1 [YOR095C]
   Evidence: PMID 9763699

6. transketolase 1, EC 2.2.1.1
   D-xylulose 5-phosphate + ribose-5-phosphate ⇌ glyceraldehyde 3-phosphate + sedoheptulose 7-phosphate  (cytoplasm)
   Genes: TKL2 [YBR117C] or TKL1 [YPR074C]
   Evidence: PMID 8268320

7. transaldolase, EC 2.2.1.2
   glyceraldehyde 3-phosphate + sedoheptulose 7-phosphate ⇌ D-erythrose 4-phosphate + D-fructose 6-phosphate  (cytoplasm)
   Genes: NQM1 [YGR043C] or TAL1 [YLR354C]
   Evidence: PMID 8300619

8. transketolase 2, EC 2.2.1.1
   D-erythrose 4-phosphate + D-xylulose 5-phosphate ⇌ D-fructose 6-phosphate + glyceraldehyde 3-phosphate  (cytoplasm)
   Genes: TKL2 [YBR117C] or TKL1 [YPR074C]

9. ribokinase, EC 2.7.1.15
   ATP + D-ribose → ADP + H+ + ribose-5-phosphate  (cytoplasm)
   Genes: RBK1 [YCR036W]
   Evidence: PMID 1964349
   Note: KEGG ID curated (PR #220)

10. D-Gluconate:NADP+ 5-oxidoreductase, EC 1.1.1.-, 1.1.1.69
   H+ + NADPH + 5-dehydro-D-gluconate → NADP(+) + D-gluconate  (cytoplasm)
   Note: added after the Biolog update (PR #149); rhea:23936;5-dehydro-D-gluconate_C Source

11. glucose 6-phosphate dehydrogenase, EC 1.1.1.49
   D-glucose 6-phosphate + NADP(+) → 6-O-phosphono-D-glucono-1,5-lactone + H+ + NADPH  (cytoplasm)
   Genes: ZWF1 [YNL241C]
   Evidence: PMID 2269430

12. 6-phosphogluconolactonase, EC 3.1.1.31
   6-O-phosphono-D-glucono-1,5-lactone + H2O → 6-phospho-D-gluconate + H+  (cytoplasm)
   Genes: SOL4 [YGR248W] or SOL3 [YHR163W]
   Evidence: PMID 14454532

13. phosphogluconate dehydrogenase, EC 1.1.1.44
   6-phospho-D-gluconate + NADP(+) → CO2 + D-ribulose 5-phosphate + NADPH  (cytoplasm)
   Genes: GND2 [YGR256W] or GND1 [YHR183W]
   Evidence: PMID 24626

14. ribulose 5-phosphate 3-epimerase, EC 5.1.3.1
   D-ribulose 5-phosphate ⇌ D-xylulose 5-phosphate  (cytoplasm)
   Genes: RPE1 [YJL121C]
   Evidence: PMID 9032985

15. 6-phosphogluconate phosphatase, EC 3.1.3.-, 3.1.3.2, 3.1.3.29
   6-phospho-D-gluconate + H2O → phosphate + D-gluconate  (cytoplasm)
   Note: metabolites observed in metabolomics data (PR #156) | model.S(610,3928) curated (PR #222)